# Lysosome - Stenotrophomonas sp. MYb57
KEGG pathway stem04142
Organism: Stenotrophomonas sp. MYb57 (Prokaryotes > Bacteria > other Gammaproteobacteria > Stenotrophomonas)
Derived from the reference map by orthology, which does not show that the pathway is active here.
Class: Cellular Processes > Transport and catabolism

[Genes]
  CLM74_18025: beta-hexosaminidase [K12373; EC 3.2.1.52]
  CLM74_10000: beta-mannosidase [K01192; EC 3.2.1.25]
  CLM74_09940: N(4)-(beta-N-acetylglucosaminyl)-L-asparaginase [K01444; EC 3.5.1.26]
